ecYeastGEM_batch (CellFactory-ecYeastGEM) (daiki-ida/FastKnock): Transport (part 18 of 35)
Organism: Saccharomyces cerevisiae S288C
4745 reactions and 582 genes.
The model file names no subsystems; reactions are grouped by the subsystem or pathway that their identifiers have in BiGG, VMH, KEGG or MetaCyc, so a group may be only a fragment of its pathway.

reaction | equation | compartment | EC | gene rule | PMID
PGP phosphatase (1-18:0, 2-16:1), mitochondrial membrane (No1) | 3-(3-sn-phosphatidyl)-sn-glycerol 1-phosphate (1-18:0, 2-16:1) [mitochondrial membrane] + H2O [mitochondrial membrane] + 1.1574e-05 prot_P38812 [cytoplasm] => phosphate [mitochondrial membrane] + phosphatidylglycerol (1-18:0, 2-16:1) [mitochondrial membrane] | several | - | GEP4 [YHR100C] | -
phosphatidylglycerol (1-18:0, 2-16:1) [mitochondrial membrane] SLIME rxn | phosphatidylglycerol (1-18:0, 2-16:1) [mitochondrial membrane] => 0.749019 phosphatidylglycerol backbone [mitochondrial membrane] + 0.254413 C16:1 chain [cytoplasm] + 0.284483 C18:0 chain [cytoplasm] | several | - | - | -
CL synthase (1-16:0, 2-16:1, 3-18:0, 4-16:1), mitochondrial membrane (No1) | CDP-diacylglycerol (1-16:0, 2-16:1) [mitochondrial membrane] + phosphatidylglycerol (1-18:0, 2-16:1) [mitochondrial membrane] + 0.13537 prot_Q07560 [cytoplasm] => H+ [mitochondrial membrane] + CMP [mitochondrial membrane] + cardiolipin (1-16:0, 2-16:1, 3-18:0, 4-16:1) [mitochondrial membrane] | several | - | CRD1 [YDL142C] | -
cardiolipin (1-16:0, 2-16:1, 3-18:0, 4-16:1) [mitochondrial membrane] SLIME rxn | cardiolipin (1-16:0, 2-16:1, 3-18:0, 4-16:1) [mitochondrial membrane] => 1.37991 cardiolipin backbone [mitochondrial membrane] + 0.256429 C16:0 chain [cytoplasm] + 0.508826 C16:1 chain [cytoplasm] + 0.284483 C18:0 chain [cytoplasm] | several | - | - | -
CL (1-16:0, 2-16:1, 3-18:0, 4-16:1) phospholipase (1-position), mitochondrial membrane (No1) | H2O [mitochondrial membrane] + cardiolipin (1-16:0, 2-16:1, 3-18:0, 4-16:1) [mitochondrial membrane] + 1.7253e-06 prot_P53264 [cytoplasm] => H+ [mitochondrial membrane] + palmitate [mitochondrial membrane] + monolysocardiolipin (2-16:1, 3-18:0, 4-16:1) [mitochondrial membrane] | several | - | CLD1 [YGR110W] | -
CL (1-16:0, 2-16:1, 3-18:0, 4-16:1) phospholipase (3-position), mitochondrial membrane (No1) | H2O [mitochondrial membrane] + cardiolipin (1-16:0, 2-16:1, 3-18:0, 4-16:1) [mitochondrial membrane] + 1.7253e-06 prot_P53264 [cytoplasm] => H+ [mitochondrial membrane] + stearate [mitochondrial membrane] + monolysocardiolipin (1-16:0, 2-16:1, 4-16:1) [mitochondrial membrane] | several | - | CLD1 [YGR110W] | -
CL synthase (1-16:1, 2-16:1, 3-18:0, 4-16:1), mitochondrial membrane (No1) | CDP-diacylglycerol (1-16:1, 2-16:1) [mitochondrial membrane] + phosphatidylglycerol (1-18:0, 2-16:1) [mitochondrial membrane] + 0.13537 prot_Q07560 [cytoplasm] => H+ [mitochondrial membrane] + CMP [mitochondrial membrane] + cardiolipin (1-16:1, 2-16:1, 3-18:0, 4-16:1) [mitochondrial membrane] | several | - | CRD1 [YDL142C] | -
CL synthase (1-18:0, 2-16:1, 3-18:0, 4-16:1), mitochondrial membrane (No1) | CDP-diacylglycerol (1-18:0, 2-16:1) [mitochondrial membrane] + phosphatidylglycerol (1-18:0, 2-16:1) [mitochondrial membrane] + 0.13537 prot_Q07560 [cytoplasm] => H+ [mitochondrial membrane] + CMP [mitochondrial membrane] + cardiolipin (1-18:0, 2-16:1, 3-18:0, 4-16:1) [mitochondrial membrane] | several | - | CRD1 [YDL142C] | -
cardiolipin (1-18:0, 2-16:1, 3-18:0, 4-16:1) [mitochondrial membrane] SLIME rxn | cardiolipin (1-18:0, 2-16:1, 3-18:0, 4-16:1) [mitochondrial membrane] => 1.40796 cardiolipin backbone [mitochondrial membrane] + 0.508826 C16:1 chain [cytoplasm] + 0.568965 C18:0 chain [cytoplasm] | several | - | - | -
CL (1-18:0, 2-16:1, 3-18:0, 4-16:1) phospholipase (1-position), mitochondrial membrane (No1) | H2O [mitochondrial membrane] + cardiolipin (1-18:0, 2-16:1, 3-18:0, 4-16:1) [mitochondrial membrane] + 1.7253e-06 prot_P53264 [cytoplasm] => H+ [mitochondrial membrane] + monolysocardiolipin (2-16:1, 3-18:0, 4-16:1) [mitochondrial membrane] + stearate [mitochondrial membrane] | several | - | CLD1 [YGR110W] | -
CL (1-18:0, 2-16:1, 3-18:0, 4-16:1) phospholipase (3-position), mitochondrial membrane (No1) | H2O [mitochondrial membrane] + cardiolipin (1-18:0, 2-16:1, 3-18:0, 4-16:1) [mitochondrial membrane] + 1.7253e-06 prot_P53264 [cytoplasm] => H+ [mitochondrial membrane] + stearate [mitochondrial membrane] + monolysocardiolipin (1-18:0, 2-16:1, 4-16:1) [mitochondrial membrane] | several | - | CLD1 [YGR110W] | -
CL synthase (1-18:1, 2-16:1, 3-18:0, 4-16:1), mitochondrial membrane (No1) | CDP-diacylglycerol (1-18:1, 2-16:1) [mitochondrial membrane] + phosphatidylglycerol (1-18:0, 2-16:1) [mitochondrial membrane] + 0.13537 prot_Q07560 [cytoplasm] => H+ [mitochondrial membrane] + CMP [mitochondrial membrane] + cardiolipin (1-18:1, 2-16:1, 3-18:0, 4-16:1) [mitochondrial membrane] | several | - | CRD1 [YDL142C] | -
CL synthase (1-16:0, 2-18:1, 3-18:0, 4-16:1), mitochondrial membrane (No1) | CDP-diacylglycerol (1-16:0, 2-18:1) [mitochondrial membrane] + phosphatidylglycerol (1-18:0, 2-16:1) [mitochondrial membrane] + 0.13537 prot_Q07560 [cytoplasm] => H+ [mitochondrial membrane] + CMP [mitochondrial membrane] + cardiolipin (1-16:0, 2-18:1, 3-18:0, 4-16:1) [mitochondrial membrane] | several | - | CRD1 [YDL142C] | -
cardiolipin (1-16:0, 2-18:1, 3-18:0, 4-16:1) [mitochondrial membrane] SLIME rxn | cardiolipin (1-16:0, 2-18:1, 3-18:0, 4-16:1) [mitochondrial membrane] => 1.40796 cardiolipin backbone [mitochondrial membrane] + 0.256429 C16:0 chain [cytoplasm] + 0.254413 C16:1 chain [cytoplasm] + 0.284483 C18:0 chain [cytoplasm] + 0.282467 C18:1 chain [cytoplasm] | several | - | - | -
CL (1-16:0, 2-18:1, 3-18:0, 4-16:1) phospholipase (1-position), mitochondrial membrane (No1) | H2O [mitochondrial membrane] + cardiolipin (1-16:0, 2-18:1, 3-18:0, 4-16:1) [mitochondrial membrane] + 1.7253e-06 prot_P53264 [cytoplasm] => H+ [mitochondrial membrane] + palmitate [mitochondrial membrane] + monolysocardiolipin (2-18:1, 3-18:0, 4-16:1) [mitochondrial membrane] | several | - | CLD1 [YGR110W] | -
CL (1-16:0, 2-18:1, 3-18:0, 4-16:1) phospholipase (3-position), mitochondrial membrane (No1) | H2O [mitochondrial membrane] + cardiolipin (1-16:0, 2-18:1, 3-18:0, 4-16:1) [mitochondrial membrane] + 1.7253e-06 prot_P53264 [cytoplasm] => H+ [mitochondrial membrane] + stearate [mitochondrial membrane] + monolysocardiolipin (1-16:0, 2-18:1, 4-16:1) [mitochondrial membrane] | several | - | CLD1 [YGR110W] | -
CL synthase (1-16:1, 2-18:1, 3-18:0, 4-16:1), mitochondrial membrane (No1) | CDP-diacylglycerol (1-16:1, 2-18:1) [mitochondrial membrane] + phosphatidylglycerol (1-18:0, 2-16:1) [mitochondrial membrane] + 0.13537 prot_Q07560 [cytoplasm] => H+ [mitochondrial membrane] + CMP [mitochondrial membrane] + cardiolipin (1-16:1, 2-18:1, 3-18:0, 4-16:1) [mitochondrial membrane] | several | - | CRD1 [YDL142C] | -
PG phospholipase C (1-18:0, 2-16:1), mitochondrial membrane (No1) | H2O [mitochondrial membrane] + phosphatidylglycerol (1-18:0, 2-16:1) [mitochondrial membrane] + 1.3228e-05 prot_Q08959 [cytoplasm] => H+ [mitochondrial membrane] + glycerol 3-phosphate [mitochondrial membrane] + diglyceride (1-18:0, 2-16:1) [mitochondrial membrane] | several | - | PGC1 [YPL206C] | -
phosphatidylglycerolphosphate synthase (1-18:1, 2-16:1), mitochondrial membrane (No1) | CDP-diacylglycerol (1-18:1, 2-16:1) [mitochondrial membrane] + glycerol 3-phosphate [mitochondrial membrane] + 0.00011871 prot_P25578 [cytoplasm] => H+ [mitochondrial membrane] + CMP [mitochondrial membrane] + 3-(3-sn-phosphatidyl)-sn-glycerol 1-phosphate (1-18:1, 2-16:1) [mitochondrial membrane] | several | - | PGS1 [YCL004W] | -
PGP phosphatase (1-18:1, 2-16:1), mitochondrial membrane (No1) | 3-(3-sn-phosphatidyl)-sn-glycerol 1-phosphate (1-18:1, 2-16:1) [mitochondrial membrane] + H2O [mitochondrial membrane] + 1.1574e-05 prot_P38812 [cytoplasm] => phosphate [mitochondrial membrane] + phosphatidylglycerol (1-18:1, 2-16:1) [mitochondrial membrane] | several | - | GEP4 [YHR100C] | -
phosphatidylglycerol (1-18:1, 2-16:1) [mitochondrial membrane] SLIME rxn | phosphatidylglycerol (1-18:1, 2-16:1) [mitochondrial membrane] => 0.747003 phosphatidylglycerol backbone [mitochondrial membrane] + 0.254413 C16:1 chain [cytoplasm] + 0.282467 C18:1 chain [cytoplasm] | several | - | - | -
CL synthase (1-16:0, 2-16:1, 3-18:1, 4-16:1), mitochondrial membrane (No1) | CDP-diacylglycerol (1-16:0, 2-16:1) [mitochondrial membrane] + phosphatidylglycerol (1-18:1, 2-16:1) [mitochondrial membrane] + 0.13537 prot_Q07560 [cytoplasm] => H+ [mitochondrial membrane] + CMP [mitochondrial membrane] + cardiolipin (1-16:0, 2-16:1, 3-18:1, 4-16:1) [mitochondrial membrane] | several | - | CRD1 [YDL142C] | -
CL synthase (1-16:1, 2-16:1, 3-18:1, 4-16:1), mitochondrial membrane (No1) | CDP-diacylglycerol (1-16:1, 2-16:1) [mitochondrial membrane] + phosphatidylglycerol (1-18:1, 2-16:1) [mitochondrial membrane] + 0.13537 prot_Q07560 [cytoplasm] => H+ [mitochondrial membrane] + CMP [mitochondrial membrane] + cardiolipin (1-16:1, 2-16:1, 3-18:1, 4-16:1) [mitochondrial membrane] | several | - | CRD1 [YDL142C] | -
CL synthase (1-18:0, 2-16:1, 3-18:1, 4-16:1), mitochondrial membrane (No1) | CDP-diacylglycerol (1-18:0, 2-16:1) [mitochondrial membrane] + phosphatidylglycerol (1-18:1, 2-16:1) [mitochondrial membrane] + 0.13537 prot_Q07560 [cytoplasm] => H+ [mitochondrial membrane] + CMP [mitochondrial membrane] + cardiolipin (1-18:0, 2-16:1, 3-18:1, 4-16:1) [mitochondrial membrane] | several | - | CRD1 [YDL142C] | -
CL synthase (1-18:1, 2-16:1, 3-18:1, 4-16:1), mitochondrial membrane (No1) | CDP-diacylglycerol (1-18:1, 2-16:1) [mitochondrial membrane] + phosphatidylglycerol (1-18:1, 2-16:1) [mitochondrial membrane] + 0.13537 prot_Q07560 [cytoplasm] => H+ [mitochondrial membrane] + CMP [mitochondrial membrane] + cardiolipin (1-18:1, 2-16:1, 3-18:1, 4-16:1) [mitochondrial membrane] | several | - | CRD1 [YDL142C] | -
CL synthase (1-16:0, 2-18:1, 3-18:1, 4-16:1), mitochondrial membrane (No1) | CDP-diacylglycerol (1-16:0, 2-18:1) [mitochondrial membrane] + phosphatidylglycerol (1-18:1, 2-16:1) [mitochondrial membrane] + 0.13537 prot_Q07560 [cytoplasm] => H+ [mitochondrial membrane] + CMP [mitochondrial membrane] + cardiolipin (1-16:0, 2-18:1, 3-18:1, 4-16:1) [mitochondrial membrane] | several | - | CRD1 [YDL142C] | -
CL synthase (1-16:1, 2-18:1, 3-18:1, 4-16:1), mitochondrial membrane (No1) | CDP-diacylglycerol (1-16:1, 2-18:1) [mitochondrial membrane] + phosphatidylglycerol (1-18:1, 2-16:1) [mitochondrial membrane] + 0.13537 prot_Q07560 [cytoplasm] => H+ [mitochondrial membrane] + CMP [mitochondrial membrane] + cardiolipin (1-16:1, 2-18:1, 3-18:1, 4-16:1) [mitochondrial membrane] | several | - | CRD1 [YDL142C] | -
PG phospholipase C (1-18:1, 2-16:1), mitochondrial membrane (No1) | H2O [mitochondrial membrane] + phosphatidylglycerol (1-18:1, 2-16:1) [mitochondrial membrane] + 1.3228e-05 prot_Q08959 [cytoplasm] => H+ [mitochondrial membrane] + glycerol 3-phosphate [mitochondrial membrane] + diglyceride (1-18:1, 2-16:1) [mitochondrial membrane] | several | - | PGC1 [YPL206C] | -
phosphatidylglycerolphosphate synthase (1-16:0, 2-18:1), mitochondrial membrane (No1) | CDP-diacylglycerol (1-16:0, 2-18:1) [mitochondrial membrane] + glycerol 3-phosphate [mitochondrial membrane] + 0.00011871 prot_P25578 [cytoplasm] => H+ [mitochondrial membrane] + CMP [mitochondrial membrane] + 3-(3-sn-phosphatidyl)-sn-glycerol 1-phosphate (1-16:0, 2-18:1) [mitochondrial membrane] | several | - | PGS1 [YCL004W] | -
PGP phosphatase (1-16:0, 2-18:1), mitochondrial membrane (No1) | 3-(3-sn-phosphatidyl)-sn-glycerol 1-phosphate (1-16:0, 2-18:1) [mitochondrial membrane] + H2O [mitochondrial membrane] + 1.1574e-05 prot_P38812 [cytoplasm] => phosphate [mitochondrial membrane] + phosphatidylglycerol (1-16:0, 2-18:1) [mitochondrial membrane] | several | - | GEP4 [YHR100C] | -
phosphatidylglycerol (1-16:0, 2-18:1) [mitochondrial membrane] SLIME rxn | phosphatidylglycerol (1-16:0, 2-18:1) [mitochondrial membrane] => 0.749019 phosphatidylglycerol backbone [mitochondrial membrane] + 0.256429 C16:0 chain [cytoplasm] + 0.282467 C18:1 chain [cytoplasm] | several | - | - | -
CL synthase (1-16:0, 2-16:1, 3-16:0, 4-18:1), mitochondrial membrane (No1) | CDP-diacylglycerol (1-16:0, 2-16:1) [mitochondrial membrane] + phosphatidylglycerol (1-16:0, 2-18:1) [mitochondrial membrane] + 0.13537 prot_Q07560 [cytoplasm] => H+ [mitochondrial membrane] + CMP [mitochondrial membrane] + cardiolipin (1-16:0, 2-16:1, 3-16:0, 4-18:1) [mitochondrial membrane] | several | - | CRD1 [YDL142C] | -
cardiolipin (1-16:0, 2-16:1, 3-16:0, 4-18:1) [mitochondrial membrane] SLIME rxn | cardiolipin (1-16:0, 2-16:1, 3-16:0, 4-18:1) [mitochondrial membrane] => 1.37991 cardiolipin backbone [mitochondrial membrane] + 0.512858 C16:0 chain [cytoplasm] + 0.254413 C16:1 chain [cytoplasm] + 0.282467 C18:1 chain [cytoplasm] | several | - | - | -
CL (1-16:0, 2-16:1, 3-16:0, 4-18:1) phospholipase (1-position), mitochondrial membrane (No1) | H2O [mitochondrial membrane] + cardiolipin (1-16:0, 2-16:1, 3-16:0, 4-18:1) [mitochondrial membrane] + 1.7253e-06 prot_P53264 [cytoplasm] => H+ [mitochondrial membrane] + palmitate [mitochondrial membrane] + monolysocardiolipin (2-16:1, 3-16:0, 4-18:1) [mitochondrial membrane] | several | - | CLD1 [YGR110W] | -
CL (1-16:0, 2-16:1, 3-16:0, 4-18:1) phospholipase (3-position), mitochondrial membrane (No1) | H2O [mitochondrial membrane] + cardiolipin (1-16:0, 2-16:1, 3-16:0, 4-18:1) [mitochondrial membrane] + 1.7253e-06 prot_P53264 [cytoplasm] => H+ [mitochondrial membrane] + palmitate [mitochondrial membrane] + monolysocardiolipin (1-16:0, 2-16:1, 4-18:1) [mitochondrial membrane] | several | - | CLD1 [YGR110W] | -
CL synthase (1-16:1, 2-16:1, 3-16:0, 4-18:1), mitochondrial membrane (No1) | CDP-diacylglycerol (1-16:1, 2-16:1) [mitochondrial membrane] + phosphatidylglycerol (1-16:0, 2-18:1) [mitochondrial membrane] + 0.13537 prot_Q07560 [cytoplasm] => H+ [mitochondrial membrane] + CMP [mitochondrial membrane] + cardiolipin (1-16:1, 2-16:1, 3-16:0, 4-18:1) [mitochondrial membrane] | several | - | CRD1 [YDL142C] | -
CL synthase (1-18:0, 2-16:1, 3-16:0, 4-18:1), mitochondrial membrane (No1) | CDP-diacylglycerol (1-18:0, 2-16:1) [mitochondrial membrane] + phosphatidylglycerol (1-16:0, 2-18:1) [mitochondrial membrane] + 0.13537 prot_Q07560 [cytoplasm] => H+ [mitochondrial membrane] + CMP [mitochondrial membrane] + cardiolipin (1-18:0, 2-16:1, 3-16:0, 4-18:1) [mitochondrial membrane] | several | - | CRD1 [YDL142C] | -
cardiolipin (1-18:0, 2-16:1, 3-16:0, 4-18:1) [mitochondrial membrane] SLIME rxn | cardiolipin (1-18:0, 2-16:1, 3-16:0, 4-18:1) [mitochondrial membrane] => 1.40796 cardiolipin backbone [mitochondrial membrane] + 0.256429 C16:0 chain [cytoplasm] + 0.254413 C16:1 chain [cytoplasm] + 0.284483 C18:0 chain [cytoplasm] + 0.282467 C18:1 chain [cytoplasm] | several | - | - | -
CL (1-18:0, 2-16:1, 3-16:0, 4-18:1) phospholipase (1-position), mitochondrial membrane (No1) | H2O [mitochondrial membrane] + cardiolipin (1-18:0, 2-16:1, 3-16:0, 4-18:1) [mitochondrial membrane] + 1.7253e-06 prot_P53264 [cytoplasm] => H+ [mitochondrial membrane] + monolysocardiolipin (2-16:1, 3-16:0, 4-18:1) [mitochondrial membrane] + stearate [mitochondrial membrane] | several | - | CLD1 [YGR110W] | -
CL (1-18:0, 2-16:1, 3-16:0, 4-18:1) phospholipase (3-position), mitochondrial membrane (No1) | H2O [mitochondrial membrane] + cardiolipin (1-18:0, 2-16:1, 3-16:0, 4-18:1) [mitochondrial membrane] + 1.7253e-06 prot_P53264 [cytoplasm] => H+ [mitochondrial membrane] + palmitate [mitochondrial membrane] + monolysocardiolipin (1-18:0, 2-16:1, 4-18:1) [mitochondrial membrane] | several | - | CLD1 [YGR110W] | -
CL synthase (1-18:1, 2-16:1, 3-16:0, 4-18:1), mitochondrial membrane (No1) | CDP-diacylglycerol (1-18:1, 2-16:1) [mitochondrial membrane] + phosphatidylglycerol (1-16:0, 2-18:1) [mitochondrial membrane] + 0.13537 prot_Q07560 [cytoplasm] => H+ [mitochondrial membrane] + CMP [mitochondrial membrane] + cardiolipin (1-18:1, 2-16:1, 3-16:0, 4-18:1) [mitochondrial membrane] | several | - | CRD1 [YDL142C] | -
CL synthase (1-16:0, 2-18:1, 3-16:0, 4-18:1), mitochondrial membrane (No1) | CDP-diacylglycerol (1-16:0, 2-18:1) [mitochondrial membrane] + phosphatidylglycerol (1-16:0, 2-18:1) [mitochondrial membrane] + 0.13537 prot_Q07560 [cytoplasm] => H+ [mitochondrial membrane] + CMP [mitochondrial membrane] + cardiolipin (1-16:0, 2-18:1, 3-16:0, 4-18:1) [mitochondrial membrane] | several | - | CRD1 [YDL142C] | -
cardiolipin (1-16:0, 2-18:1, 3-16:0, 4-18:1) [mitochondrial membrane] SLIME rxn | cardiolipin (1-16:0, 2-18:1, 3-16:0, 4-18:1) [mitochondrial membrane] => 1.40796 cardiolipin backbone [mitochondrial membrane] + 0.512858 C16:0 chain [cytoplasm] + 0.564934 C18:1 chain [cytoplasm] | several | - | - | -
CL (1-16:0, 2-18:1, 3-16:0, 4-18:1) phospholipase (1-position), mitochondrial membrane (No1) | H2O [mitochondrial membrane] + cardiolipin (1-16:0, 2-18:1, 3-16:0, 4-18:1) [mitochondrial membrane] + 1.7253e-06 prot_P53264 [cytoplasm] => H+ [mitochondrial membrane] + palmitate [mitochondrial membrane] + monolysocardiolipin (2-18:1, 3-16:0, 4-18:1) [mitochondrial membrane] | several | - | CLD1 [YGR110W] | -
CL (1-16:0, 2-18:1, 3-16:0, 4-18:1) phospholipase (3-position), mitochondrial membrane (No1) | H2O [mitochondrial membrane] + cardiolipin (1-16:0, 2-18:1, 3-16:0, 4-18:1) [mitochondrial membrane] + 1.7253e-06 prot_P53264 [cytoplasm] => H+ [mitochondrial membrane] + palmitate [mitochondrial membrane] + monolysocardiolipin (1-16:0, 2-18:1, 4-18:1) [mitochondrial membrane] | several | - | CLD1 [YGR110W] | -
CL synthase (1-16:1, 2-18:1, 3-16:0, 4-18:1), mitochondrial membrane (No1) | CDP-diacylglycerol (1-16:1, 2-18:1) [mitochondrial membrane] + phosphatidylglycerol (1-16:0, 2-18:1) [mitochondrial membrane] + 0.13537 prot_Q07560 [cytoplasm] => H+ [mitochondrial membrane] + CMP [mitochondrial membrane] + cardiolipin (1-16:1, 2-18:1, 3-16:0, 4-18:1) [mitochondrial membrane] | several | - | CRD1 [YDL142C] | -
PG phospholipase C (1-16:0, 2-18:1), mitochondrial membrane (No1) | H2O [mitochondrial membrane] + phosphatidylglycerol (1-16:0, 2-18:1) [mitochondrial membrane] + 1.3228e-05 prot_Q08959 [cytoplasm] => H+ [mitochondrial membrane] + glycerol 3-phosphate [mitochondrial membrane] + diglyceride (1-16:0, 2-18:1) [mitochondrial membrane] | several | - | PGC1 [YPL206C] | -
phosphatidylglycerolphosphate synthase (1-16:1, 2-18:1), mitochondrial membrane (No1) | CDP-diacylglycerol (1-16:1, 2-18:1) [mitochondrial membrane] + glycerol 3-phosphate [mitochondrial membrane] + 0.00011871 prot_P25578 [cytoplasm] => H+ [mitochondrial membrane] + CMP [mitochondrial membrane] + 3-(3-sn-phosphatidyl)-sn-glycerol 1-phosphate (1-16:1, 2-18:1) [mitochondrial membrane] | several | - | PGS1 [YCL004W] | -
PGP phosphatase (1-16:1, 2-18:1), mitochondrial membrane (No1) | 3-(3-sn-phosphatidyl)-sn-glycerol 1-phosphate (1-16:1, 2-18:1) [mitochondrial membrane] + H2O [mitochondrial membrane] + 1.1574e-05 prot_P38812 [cytoplasm] => phosphate [mitochondrial membrane] + phosphatidylglycerol (1-16:1, 2-18:1) [mitochondrial membrane] | several | - | GEP4 [YHR100C] | -
phosphatidylglycerol (1-16:1, 2-18:1) [mitochondrial membrane] SLIME rxn | phosphatidylglycerol (1-16:1, 2-18:1) [mitochondrial membrane] => 0.747003 phosphatidylglycerol backbone [mitochondrial membrane] + 0.254413 C16:1 chain [cytoplasm] + 0.282467 C18:1 chain [cytoplasm] | several | - | - | -
CL synthase (1-16:0, 2-16:1, 3-16:1, 4-18:1), mitochondrial membrane (No1) | CDP-diacylglycerol (1-16:0, 2-16:1) [mitochondrial membrane] + phosphatidylglycerol (1-16:1, 2-18:1) [mitochondrial membrane] + 0.13537 prot_Q07560 [cytoplasm] => H+ [mitochondrial membrane] + CMP [mitochondrial membrane] + cardiolipin (1-16:0, 2-16:1, 3-16:1, 4-18:1) [mitochondrial membrane] | several | - | CRD1 [YDL142C] | -
CL synthase (1-16:1, 2-16:1, 3-16:1, 4-18:1), mitochondrial membrane (No1) | CDP-diacylglycerol (1-16:1, 2-16:1) [mitochondrial membrane] + phosphatidylglycerol (1-16:1, 2-18:1) [mitochondrial membrane] + 0.13537 prot_Q07560 [cytoplasm] => H+ [mitochondrial membrane] + CMP [mitochondrial membrane] + cardiolipin (1-16:1, 2-16:1, 3-16:1, 4-18:1) [mitochondrial membrane] | several | - | CRD1 [YDL142C] | -
CL synthase (1-18:0, 2-16:1, 3-16:1, 4-18:1), mitochondrial membrane (No1) | CDP-diacylglycerol (1-18:0, 2-16:1) [mitochondrial membrane] + phosphatidylglycerol (1-16:1, 2-18:1) [mitochondrial membrane] + 0.13537 prot_Q07560 [cytoplasm] => H+ [mitochondrial membrane] + CMP [mitochondrial membrane] + cardiolipin (1-18:0, 2-16:1, 3-16:1, 4-18:1) [mitochondrial membrane] | several | - | CRD1 [YDL142C] | -
CL synthase (1-18:1, 2-16:1, 3-16:1, 4-18:1), mitochondrial membrane (No1) | CDP-diacylglycerol (1-18:1, 2-16:1) [mitochondrial membrane] + phosphatidylglycerol (1-16:1, 2-18:1) [mitochondrial membrane] + 0.13537 prot_Q07560 [cytoplasm] => H+ [mitochondrial membrane] + CMP [mitochondrial membrane] + cardiolipin (1-18:1, 2-16:1, 3-16:1, 4-18:1) [mitochondrial membrane] | several | - | CRD1 [YDL142C] | -
CL synthase (1-16:0, 2-18:1, 3-16:1, 4-18:1), mitochondrial membrane (No1) | CDP-diacylglycerol (1-16:0, 2-18:1) [mitochondrial membrane] + phosphatidylglycerol (1-16:1, 2-18:1) [mitochondrial membrane] + 0.13537 prot_Q07560 [cytoplasm] => H+ [mitochondrial membrane] + CMP [mitochondrial membrane] + cardiolipin (1-16:0, 2-18:1, 3-16:1, 4-18:1) [mitochondrial membrane] | several | - | CRD1 [YDL142C] | -
CL synthase (1-16:1, 2-18:1, 3-16:1, 4-18:1), mitochondrial membrane (No1) | CDP-diacylglycerol (1-16:1, 2-18:1) [mitochondrial membrane] + phosphatidylglycerol (1-16:1, 2-18:1) [mitochondrial membrane] + 0.13537 prot_Q07560 [cytoplasm] => H+ [mitochondrial membrane] + CMP [mitochondrial membrane] + cardiolipin (1-16:1, 2-18:1, 3-16:1, 4-18:1) [mitochondrial membrane] | several | - | CRD1 [YDL142C] | -
PG phospholipase C (1-16:1, 2-18:1), mitochondrial membrane (No1) | H2O [mitochondrial membrane] + phosphatidylglycerol (1-16:1, 2-18:1) [mitochondrial membrane] + 1.3228e-05 prot_Q08959 [cytoplasm] => H+ [mitochondrial membrane] + glycerol 3-phosphate [mitochondrial membrane] + diglyceride (1-16:1, 2-18:1) [mitochondrial membrane] | several | - | PGC1 [YPL206C] | -
diglyceride (1-16:1, 2-18:1) transport, mitochondrial membrane-cytoplasm | diglyceride (1-16:1, 2-18:1) [mitochondrial membrane] => diglyceride (1-16:1, 2-18:1) [cytoplasm] | several | - | - | -
diglyceride (1-16:1, 2-18:1) transport, cytoplasm-lipid particle | diglyceride (1-16:1, 2-18:1) [cytoplasm] => diglyceride (1-16:1, 2-18:1) [lipid particle] | several | - | - | -
diglyceride (1-16:1, 2-18:1) transport, cytoplasm-lipid particle (reversible) | diglyceride (1-16:1, 2-18:1) [lipid particle] => diglyceride (1-16:1, 2-18:1) [cytoplasm] | several | - | - | -
diglyceride (1-16:1, 2-18:1) transport, nucleus-cytoplasm (reversible) | diglyceride (1-16:1, 2-18:1) [cytoplasm] => diglyceride (1-16:1, 2-18:1) [nucleus] | several | - | - | -
diglyceride (1-16:1, 2-18:1) transport, nucleus-cytoplasm | diglyceride (1-16:1, 2-18:1) [nucleus] => diglyceride (1-16:1, 2-18:1) [cytoplasm] | several | - | - | -
diglyceride (1-16:1, 2-18:1) transport, mitochondrial membrane-cytoplasm (reversible) | diglyceride (1-16:1, 2-18:1) [cytoplasm] => diglyceride (1-16:1, 2-18:1) [mitochondrial membrane] | several | - | - | -
diacylglycerol acyltransferase (1-16:1, 2-18:1, 3-16:0), lipid particle (No1) | palmitoyl-CoA [lipid particle] + diglyceride (1-16:1, 2-18:1) [lipid particle] + 0.00030193 prot_Q08650 [cytoplasm] => coenzyme A [lipid particle] + triglyceride (1-16:1, 2-18:1, 3-16:0) [lipid particle] | several | - | DGA1 [YOR245C] | -
TAG (1-16:1, 2-18:1, 3-16:0) transport, ER membrane-lipid particle (reversible) | triglyceride (1-16:1, 2-18:1, 3-16:0) [lipid particle] => triglyceride (1-16:1, 2-18:1, 3-16:0) [endoplasmic reticulum membrane] | several | - | - | -
triglyceride (1-16:1, 2-18:1, 3-16:0) [endoplasmic reticulum membrane] SLIME rxn | triglyceride (1-16:1, 2-18:1, 3-16:0) [endoplasmic reticulum membrane] => 0.831358 triglyceride backbone [endoplasmic reticulum membrane] + 0.256429 C16:0 chain [cytoplasm] + 0.254413 C16:1 chain [cytoplasm] + 0.282467 C18:1 chain [cytoplasm] | several | - | - | -
TAG (1-16:1, 2-18:1, 3-16:0) transport, ER membrane-lipid particle | triglyceride (1-16:1, 2-18:1, 3-16:0) [endoplasmic reticulum membrane] => triglyceride (1-16:1, 2-18:1, 3-16:0) [lipid particle] | several | - | - | -
diacylglycerol acyltransferase (1-16:1, 2-18:1, 3-16:1), lipid particle (No1) | palmitoleoyl-CoA(4-) [lipid particle] + diglyceride (1-16:1, 2-18:1) [lipid particle] + 0.00030193 prot_Q08650 [cytoplasm] => coenzyme A [lipid particle] + triglyceride (1-16:1, 2-18:1, 3-16:1) [lipid particle] | several | - | DGA1 [YOR245C] | -
diacylglycerol acyltransferase (1-16:1, 2-18:1, 3-18:0), lipid particle (No1) | stearoyl-CoA [lipid particle] + diglyceride (1-16:1, 2-18:1) [lipid particle] + 0.00030193 prot_Q08650 [cytoplasm] => coenzyme A [lipid particle] + triglyceride (1-16:1, 2-18:1, 3-18:0) [lipid particle] | several | - | DGA1 [YOR245C] | -
TAG (1-16:1, 2-18:1, 3-18:0) transport, ER membrane-lipid particle (reversible) | triglyceride (1-16:1, 2-18:1, 3-18:0) [lipid particle] => triglyceride (1-16:1, 2-18:1, 3-18:0) [endoplasmic reticulum membrane] | several | - | - | -
triglyceride (1-16:1, 2-18:1, 3-18:0) [endoplasmic reticulum membrane] SLIME rxn | triglyceride (1-16:1, 2-18:1, 3-18:0) [endoplasmic reticulum membrane] => 0.859411 triglyceride backbone [endoplasmic reticulum membrane] + 0.254413 C16:1 chain [cytoplasm] + 0.284483 C18:0 chain [cytoplasm] + 0.282467 C18:1 chain [cytoplasm] | several | - | - | -
TAG (1-16:1, 2-18:1, 3-18:0) transport, ER membrane-lipid particle | triglyceride (1-16:1, 2-18:1, 3-18:0) [endoplasmic reticulum membrane] => triglyceride (1-16:1, 2-18:1, 3-18:0) [lipid particle] | several | - | - | -
diacylglycerol acyltransferase (1-16:1, 2-18:1, 3-18:1), lipid particle (No1) | oleoyl-CoA [lipid particle] + diglyceride (1-16:1, 2-18:1) [lipid particle] + 0.00030193 prot_Q08650 [cytoplasm] => coenzyme A [lipid particle] + triglyceride (1-16:1, 2-18:1, 3-18:1) [lipid particle] | several | - | DGA1 [YOR245C] | -
DAG lipase (1-16:1, 2-18:1), lipid particle (No1) | diglyceride (1-16:1, 2-18:1) [lipid particle] + H2O [lipid particle] + 2.2584e-05 prot_P40308 [cytoplasm] => H+ [lipid particle] + oleate [lipid particle] + 1-monoglyceride (16:1) [lipid particle] | several | - | TGL3 [YMR313C] | -
MAG lipase (1-16:1), lipid particle (No1) | H2O [lipid particle] + 1-monoglyceride (16:1) [lipid particle] + 0.00024582 prot_P28321 [cytoplasm] => H+ [lipid particle] + palmitoleate [lipid particle] + glycerol [lipid particle] | several | - | YJU3 [YKL094W] | -
diglyceride (1-16:0, 2-18:1) transport, mitochondrial membrane-cytoplasm | diglyceride (1-16:0, 2-18:1) [mitochondrial membrane] => diglyceride (1-16:0, 2-18:1) [cytoplasm] | several | - | - | -
diglyceride (1-16:0, 2-18:1) transport, cytoplasm-lipid particle | diglyceride (1-16:0, 2-18:1) [cytoplasm] => diglyceride (1-16:0, 2-18:1) [lipid particle] | several | - | - | -
diglyceride (1-16:0, 2-18:1) transport, cytoplasm-lipid particle (reversible) | diglyceride (1-16:0, 2-18:1) [lipid particle] => diglyceride (1-16:0, 2-18:1) [cytoplasm] | several | - | - | -
diglyceride (1-16:0, 2-18:1) transport, nucleus-cytoplasm (reversible) | diglyceride (1-16:0, 2-18:1) [cytoplasm] => diglyceride (1-16:0, 2-18:1) [nucleus] | several | - | - | -
diglyceride (1-16:0, 2-18:1) transport, nucleus-cytoplasm | diglyceride (1-16:0, 2-18:1) [nucleus] => diglyceride (1-16:0, 2-18:1) [cytoplasm] | several | - | - | -
diglyceride (1-16:0, 2-18:1) transport, mitochondrial membrane-cytoplasm (reversible) | diglyceride (1-16:0, 2-18:1) [cytoplasm] => diglyceride (1-16:0, 2-18:1) [mitochondrial membrane] | several | - | - | -
diacylglycerol acyltransferase (1-16:0, 2-18:1, 3-16:0), lipid particle (No1) | palmitoyl-CoA [lipid particle] + diglyceride (1-16:0, 2-18:1) [lipid particle] + 0.00030193 prot_Q08650 [cytoplasm] => coenzyme A [lipid particle] + triglyceride (1-16:0, 2-18:1, 3-16:0) [lipid particle] | several | - | DGA1 [YOR245C] | -
TAG (1-16:0, 2-18:1, 3-16:0) transport, ER membrane-lipid particle (reversible) | triglyceride (1-16:0, 2-18:1, 3-16:0) [lipid particle] => triglyceride (1-16:0, 2-18:1, 3-16:0) [endoplasmic reticulum membrane] | several | - | - | -
triglyceride (1-16:0, 2-18:1, 3-16:0) [endoplasmic reticulum membrane] SLIME rxn | triglyceride (1-16:0, 2-18:1, 3-16:0) [endoplasmic reticulum membrane] => 0.833373 triglyceride backbone [endoplasmic reticulum membrane] + 0.512858 C16:0 chain [cytoplasm] + 0.282467 C18:1 chain [cytoplasm] | several | - | - | -
TAG (1-16:0, 2-18:1, 3-16:0) transport, ER membrane-lipid particle | triglyceride (1-16:0, 2-18:1, 3-16:0) [endoplasmic reticulum membrane] => triglyceride (1-16:0, 2-18:1, 3-16:0) [lipid particle] | several | - | - | -
diacylglycerol acyltransferase (1-16:0, 2-18:1, 3-16:1), lipid particle (No1) | palmitoleoyl-CoA(4-) [lipid particle] + diglyceride (1-16:0, 2-18:1) [lipid particle] + 0.00030193 prot_Q08650 [cytoplasm] => coenzyme A [lipid particle] + triglyceride (1-16:0, 2-18:1, 3-16:1) [lipid particle] | several | - | DGA1 [YOR245C] | -
diacylglycerol acyltransferase (1-16:0, 2-18:1, 3-18:0), lipid particle (No1) | stearoyl-CoA [lipid particle] + diglyceride (1-16:0, 2-18:1) [lipid particle] + 0.00030193 prot_Q08650 [cytoplasm] => coenzyme A [lipid particle] + triglyceride (1-16:0, 2-18:1, 3-18:0) [lipid particle] | several | - | DGA1 [YOR245C] | -
TAG (1-16:0, 2-18:1, 3-18:0) transport, ER membrane-lipid particle (reversible) | triglyceride (1-16:0, 2-18:1, 3-18:0) [lipid particle] => triglyceride (1-16:0, 2-18:1, 3-18:0) [endoplasmic reticulum membrane] | several | - | - | -
triglyceride (1-16:0, 2-18:1, 3-18:0) [endoplasmic reticulum membrane] SLIME rxn | triglyceride (1-16:0, 2-18:1, 3-18:0) [endoplasmic reticulum membrane] => 0.861427 triglyceride backbone [endoplasmic reticulum membrane] + 0.256429 C16:0 chain [cytoplasm] + 0.284483 C18:0 chain [cytoplasm] + 0.282467 C18:1 chain [cytoplasm] | several | - | - | -
TAG (1-16:0, 2-18:1, 3-18:0) transport, ER membrane-lipid particle | triglyceride (1-16:0, 2-18:1, 3-18:0) [endoplasmic reticulum membrane] => triglyceride (1-16:0, 2-18:1, 3-18:0) [lipid particle] | several | - | - | -
diacylglycerol acyltransferase (1-16:0, 2-18:1, 3-18:1), lipid particle (No1) | oleoyl-CoA [lipid particle] + diglyceride (1-16:0, 2-18:1) [lipid particle] + 0.00030193 prot_Q08650 [cytoplasm] => coenzyme A [lipid particle] + triglyceride (1-16:0, 2-18:1, 3-18:1) [lipid particle] | several | - | DGA1 [YOR245C] | -
DAG lipase (1-16:0, 2-18:1), lipid particle (No1) | diglyceride (1-16:0, 2-18:1) [lipid particle] + H2O [lipid particle] + 2.2584e-05 prot_P40308 [cytoplasm] => H+ [lipid particle] + oleate [lipid particle] + 1-monoglyceride (16:0) [lipid particle] | several | - | TGL3 [YMR313C] | -
MAG lipase (1-16:0), lipid particle (No1) | H2O [lipid particle] + 1-monoglyceride (16:0) [lipid particle] + 0.00024582 prot_P28321 [cytoplasm] => H+ [lipid particle] + palmitate [lipid particle] + glycerol [lipid particle] | several | - | YJU3 [YKL094W] | -
diglyceride (1-18:0, 2-16:1) transport, mitochondrial membrane-cytoplasm | diglyceride (1-18:0, 2-16:1) [mitochondrial membrane] => diglyceride (1-18:0, 2-16:1) [cytoplasm] | several | - | - | -
diglyceride (1-18:0, 2-16:1) transport, cytoplasm-lipid particle | diglyceride (1-18:0, 2-16:1) [cytoplasm] => diglyceride (1-18:0, 2-16:1) [lipid particle] | several | - | - | -
diglyceride (1-18:0, 2-16:1) transport, cytoplasm-lipid particle (reversible) | diglyceride (1-18:0, 2-16:1) [lipid particle] => diglyceride (1-18:0, 2-16:1) [cytoplasm] | several | - | - | -
diglyceride (1-18:0, 2-16:1) transport, nucleus-cytoplasm (reversible) | diglyceride (1-18:0, 2-16:1) [cytoplasm] => diglyceride (1-18:0, 2-16:1) [nucleus] | several | - | - | -
diglyceride (1-18:0, 2-16:1) transport, nucleus-cytoplasm | diglyceride (1-18:0, 2-16:1) [nucleus] => diglyceride (1-18:0, 2-16:1) [cytoplasm] | several | - | - | -
diglyceride (1-18:0, 2-16:1) transport, mitochondrial membrane-cytoplasm (reversible) | diglyceride (1-18:0, 2-16:1) [cytoplasm] => diglyceride (1-18:0, 2-16:1) [mitochondrial membrane] | several | - | - | -
diacylglycerol acyltransferase (1-18:0, 2-16:1, 3-16:0), lipid particle (No1) | palmitoyl-CoA [lipid particle] + diglyceride (1-18:0, 2-16:1) [lipid particle] + 0.00030193 prot_Q08650 [cytoplasm] => coenzyme A [lipid particle] + triglyceride (1-18:0, 2-16:1, 3-16:0) [lipid particle] | several | - | DGA1 [YOR245C] | -
TAG (1-18:0, 2-16:1, 3-16:0) transport, ER membrane-lipid particle (reversible) | triglyceride (1-18:0, 2-16:1, 3-16:0) [lipid particle] => triglyceride (1-18:0, 2-16:1, 3-16:0) [endoplasmic reticulum membrane] | several | - | - | -
triglyceride (1-18:0, 2-16:1, 3-16:0) [endoplasmic reticulum membrane] SLIME rxn | triglyceride (1-18:0, 2-16:1, 3-16:0) [endoplasmic reticulum membrane] => 0.833373 triglyceride backbone [endoplasmic reticulum membrane] + 0.256429 C16:0 chain [cytoplasm] + 0.254413 C16:1 chain [cytoplasm] + 0.284483 C18:0 chain [cytoplasm] | several | - | - | -
TAG (1-18:0, 2-16:1, 3-16:0) transport, ER membrane-lipid particle | triglyceride (1-18:0, 2-16:1, 3-16:0) [endoplasmic reticulum membrane] => triglyceride (1-18:0, 2-16:1, 3-16:0) [lipid particle] | several | - | - | -
diacylglycerol acyltransferase (1-18:0, 2-16:1, 3-16:1), lipid particle (No1) | palmitoleoyl-CoA(4-) [lipid particle] + diglyceride (1-18:0, 2-16:1) [lipid particle] + 0.00030193 prot_Q08650 [cytoplasm] => coenzyme A [lipid particle] + triglyceride (1-18:0, 2-16:1, 3-16:1) [lipid particle] | several | - | DGA1 [YOR245C] | -
diacylglycerol acyltransferase (1-18:0, 2-16:1, 3-18:0), lipid particle (No1) | stearoyl-CoA [lipid particle] + diglyceride (1-18:0, 2-16:1) [lipid particle] + 0.00030193 prot_Q08650 [cytoplasm] => coenzyme A [lipid particle] + triglyceride (1-18:0, 2-16:1, 3-18:0) [lipid particle] | several | - | DGA1 [YOR245C] | -
TAG (1-18:0, 2-16:1, 3-18:0) transport, ER membrane-lipid particle (reversible) | triglyceride (1-18:0, 2-16:1, 3-18:0) [lipid particle] => triglyceride (1-18:0, 2-16:1, 3-18:0) [endoplasmic reticulum membrane] | several | - | - | -
triglyceride (1-18:0, 2-16:1, 3-18:0) [endoplasmic reticulum membrane] SLIME rxn | triglyceride (1-18:0, 2-16:1, 3-18:0) [endoplasmic reticulum membrane] => 0.861427 triglyceride backbone [endoplasmic reticulum membrane] + 0.254413 C16:1 chain [cytoplasm] + 0.568965 C18:0 chain [cytoplasm] | several | - | - | -
TAG (1-18:0, 2-16:1, 3-18:0) transport, ER membrane-lipid particle | triglyceride (1-18:0, 2-16:1, 3-18:0) [endoplasmic reticulum membrane] => triglyceride (1-18:0, 2-16:1, 3-18:0) [lipid particle] | several | - | - | -
diacylglycerol acyltransferase (1-18:0, 2-16:1, 3-18:1), lipid particle (No1) | oleoyl-CoA [lipid particle] + diglyceride (1-18:0, 2-16:1) [lipid particle] + 0.00030193 prot_Q08650 [cytoplasm] => coenzyme A [lipid particle] + triglyceride (1-18:0, 2-16:1, 3-18:1) [lipid particle] | several | - | DGA1 [YOR245C] | -
DAG lipase (1-18:0, 2-16:1), lipid particle (No1) | diglyceride (1-18:0, 2-16:1) [lipid particle] + H2O [lipid particle] + 2.2584e-05 prot_P40308 [cytoplasm] => H+ [lipid particle] + palmitoleate [lipid particle] + 1-monoglyceride (18:0) [lipid particle] | several | - | TGL3 [YMR313C] | -
MAG lipase (1-18:0), lipid particle (No1) | H2O [lipid particle] + 1-monoglyceride (18:0) [lipid particle] + 0.00024582 prot_P28321 [cytoplasm] => H+ [lipid particle] + stearate [lipid particle] + glycerol [lipid particle] | several | - | YJU3 [YKL094W] | -
diglyceride (1-16:1, 2-16:1) transport, mitochondrial membrane-cytoplasm | diglyceride (1-16:1, 2-16:1) [mitochondrial membrane] => diglyceride (1-16:1, 2-16:1) [cytoplasm] | several | - | - | -
diglyceride (1-16:1, 2-16:1) transport, cytoplasm-lipid particle | diglyceride (1-16:1, 2-16:1) [cytoplasm] => diglyceride (1-16:1, 2-16:1) [lipid particle] | several | - | - | -
diglyceride (1-16:1, 2-16:1) transport, cytoplasm-lipid particle (reversible) | diglyceride (1-16:1, 2-16:1) [lipid particle] => diglyceride (1-16:1, 2-16:1) [cytoplasm] | several | - | - | -
diglyceride (1-16:1, 2-16:1) transport, nucleus-cytoplasm (reversible) | diglyceride (1-16:1, 2-16:1) [cytoplasm] => diglyceride (1-16:1, 2-16:1) [nucleus] | several | - | - | -
diglyceride (1-16:1, 2-16:1) transport, nucleus-cytoplasm | diglyceride (1-16:1, 2-16:1) [nucleus] => diglyceride (1-16:1, 2-16:1) [cytoplasm] | several | - | - | -
diglyceride (1-16:1, 2-16:1) transport, mitochondrial membrane-cytoplasm (reversible) | diglyceride (1-16:1, 2-16:1) [cytoplasm] => diglyceride (1-16:1, 2-16:1) [mitochondrial membrane] | several | - | - | -
diacylglycerol acyltransferase (1-16:1, 2-16:1, 3-16:0), lipid particle (No1) | palmitoyl-CoA [lipid particle] + diglyceride (1-16:1, 2-16:1) [lipid particle] + 0.00030193 prot_Q08650 [cytoplasm] => coenzyme A [lipid particle] + triglyceride (1-16:1, 2-16:1, 3-16:0) [lipid particle] | several | - | DGA1 [YOR245C] | -